Propanoate metabolism in Streptococcus pneumoniae GA41538
Subsystem of AGORA2 Streptococcus pneumoniae GA41538, a genome-scale metabolic model of Streptococcus pneumoniae GA41538, version 2.01. It holds 3 reactions and 4 genes.

1. 2-Oxobutanoate formate lyase (OBTFL), EC 2.3.1.54
   2-Oxobutanoate + CoA -> Formate + Propanoyl-CoA  (cytosol)
   Genes: SPAR72_RS05580 or SPAR72_RS06500

2. Phosphate acetyltransferase (PTA2), EC 2.3.1.8
   phosphate + Propanoyl-CoA -> CoA + Propanoyl phosphate  (cytosol)
   Genes: SPAR72_RS09420

3. Propionate kinase (PPAKr), EC 2.7.2.1
   ADP + Propanoyl phosphate <-> ATP + Propionate  (cytosol)
   Genes: SPAR72_RS13805

Genes: SPAR72_RS05580, SPAR72_RS06500, SPAR72_RS13805, SPAR72_RS09420